Pathway: Biosynthesis of secondary metabolites - Burkholderia plantarii PG1 (part 1 of 3)
KEGG pathway bgp01110
Organism: Burkholderia plantarii PG1 (Prokaryotes > Bacteria > Betaproteobacteria > Burkholderia)
The steps and any description are KEGG's general ones. This genome's genes are matched to them by orthology.
Class: Pathway map

## Histidine biosynthesis, PRPP => histidine (module M00026, complete in this genome)
1) 5-Phospho-alpha-D-ribose 1-diphosphate <=> 1-(5-Phospho-D-ribosyl)-ATP. 1-(5-Phospho-D-ribosyl)-ATP + Diphosphate <=> ATP + 5-Phospho-alpha-D-ribose 1-diphosphate (R01071, EC 2.4.2.17). Catalysed by ATP phosphoribosyltransferase: hisG (BGL_1c03240); ATP phosphoribosyltransferase regulatory subunit: BGL_1c22300.
2) 1-(5-Phospho-D-ribosyl)-ATP <=> Phosphoribosyl-AMP. 1-(5-Phospho-D-ribosyl)-ATP + H2O <=> Phosphoribosyl-AMP + Diphosphate (R04035, EC 3.6.1.31). Catalysed by phosphoribosyl-ATP pyrophosphohydrolase: hisE (BGL_1c03330).
3) Phosphoribosyl-AMP <=> 5-(5-Phospho-D-ribosylaminoformimino)-1-(5-phosphoribosyl)-imidazole-4-carboxamide. Phosphoribosyl-AMP + H2O <=> 5-(5-Phospho-D-ribosylaminoformimino)-1-(5-phosphoribosyl)-imidazole-4-carboxamide (R04037, EC 3.5.4.19). Catalysed by phosphoribosyl-AMP cyclohydrolase: hisI (BGL_1c03320).
4) 5-(5-Phospho-D-ribosylaminoformimino)-1-(5-phosphoribosyl)-imidazole-4-carboxamide <=> N-(5'-Phospho-D-1'-ribulosylformimino)-5-amino-1-(5''-phospho-D-ribosyl)-4-imidazolecarboxamide (R04640, EC 5.3.1.16). Catalysed by phosphoribosylformimino-5-aminoimidazole carboxamide ribotide isomerase: hisA (BGL_1c03300).
5) N-(5'-Phospho-D-1'-ribulosylformimino)-5-amino-1-(5''-phospho-D-ribosyl)-4-imidazolecarboxamide <=> D-erythro-1-(Imidazol-4-yl)glycerol 3-phosphate. N-(5'-Phospho-D-1'-ribulosylformimino)-5-amino-1-(5''-phospho-D-ribosyl)-4-imidazolecarboxamide + L-Glutamine <=> D-erythro-1-(Imidazol-4-yl)glycerol 3-phosphate + 1-(5'-Phosphoribosyl)-5-amino-4-imidazolecarboxamide + L-Glutamate (R04558, EC 4.3.2.10). Catalysed by imidazole glycerol-phosphate synthase subunit HisF: hisF (BGL_1c03310); imidazole glycerol-phosphate synthase subunit HisH: hisH (BGL_1c03290).
6) D-erythro-1-(Imidazol-4-yl)glycerol 3-phosphate <=> 3-(Imidazol-4-yl)-2-oxopropyl phosphate. D-erythro-1-(Imidazol-4-yl)glycerol 3-phosphate <=> 3-(Imidazol-4-yl)-2-oxopropyl phosphate + H2O (R03457, EC 4.2.1.19). Catalysed by imidazoleglycerol-phosphate dehydratase: hisB (BGL_1c03270).
7) 3-(Imidazol-4-yl)-2-oxopropyl phosphate <=> L-Histidinol phosphate. L-Histidinol phosphate + 2-Oxoglutarate <=> 3-(Imidazol-4-yl)-2-oxopropyl phosphate + L-Glutamate (R03243, EC 2.6.1.9). Catalysed by histidinol-phosphate aminotransferase: hisC1 (BGL_1c03260), hisC2 (BGL_1c31590), hisC3 (BGL_1c33050), hisC (BGL_2c20570).
8) L-Histidinol phosphate <=> L-Histidinol. L-Histidinol phosphate + H2O <=> L-Histidinol + Orthophosphate (R03013, EC 3.1.3.15). Catalysed by histidinol-phosphatase: BGL_1c06260, BGL_1c11900.
9) L-Histidinol <=> L-Histidinal. L-Histidinol + NAD+ <=> L-Histidinal + NADH + H+ (R03012, EC 1.1.1.23). Catalysed by histidinol dehydrogenase: hisD (BGL_1c03250).
10) L-Histidinal <=> L-Histidine. L-Histidinal + H2O + NAD+ <=> L-Histidine + NADH + H+ (R01163, EC 1.1.1.23). Catalysed by histidinol dehydrogenase: hisD.

## Heme biosynthesis, plants and bacteria, glutamate => heme (module M00121, complete in this genome)
1) L-Glutamate <=> L-Glutamyl-tRNA(Glu). tRNA(Glu) + L-Glutamate + ATP <=> L-Glutamyl-tRNA(Glu) + Diphosphate + AMP (R05578, EC 6.1.1.17). Catalysed by glutamyl-tRNA synthetase: BGL_1c25040.
2) L-Glutamyl-tRNA(Glu) <=> (S)-4-Amino-5-oxopentanoate. L-Glutamyl-tRNA(Glu) + NADPH + H+ <=> (S)-4-Amino-5-oxopentanoate + tRNA(Glu) + NADP+ (R04109, EC 1.2.1.70). Catalysed by glutamyl-tRNA reductase: hemA (BGL_1c03900).
3) (S)-4-Amino-5-oxopentanoate <=> 5-Aminolevulinate. 5-Aminolevulinate <=> (S)-4-Amino-5-oxopentanoate (R02272, EC 5.4.3.8). Catalysed by glutamate-1-semialdehyde 2,1-aminomutase: hemL (BGL_1c08160), hemL (BGL_2c17680).
4) 5-Aminolevulinate <=> Porphobilinogen. 2 5-Aminolevulinate <=> Porphobilinogen + 2 H2O (R00036, EC 4.2.1.24). Catalysed by porphobilinogen synthase: hemB (BGL_1c02830).
5) Porphobilinogen <=> Hydroxymethylbilane. 4 Porphobilinogen + H2O <=> Hydroxymethylbilane + 4 Ammonia (R00084, EC 2.5.1.61). Catalysed by hydroxymethylbilane synthase: hemC (BGL_1c29440).
6) Hydroxymethylbilane <=> Uroporphyrinogen III. Hydroxymethylbilane <=> Uroporphyrinogen III + H2O (R03165, EC 4.2.1.75). Catalysed by uroporphyrinogen III methyltransferase / synthase: BGL_1c29430.
7) Uroporphyrinogen III <=> Coproporphyrinogen III. Uroporphyrinogen III <=> Coproporphyrinogen III + 4 CO2 (R03197, EC 4.1.1.37). Catalysed by uroporphyrinogen decarboxylase: hemE (BGL_1c00760).
8) Coproporphyrinogen III <=> Protoporphyrinogen IX. Coproporphyrinogen III + Oxygen <=> Protoporphyrinogen IX + 2 CO2 + 2 H2O (R03220, EC 1.3.3.3). Catalysed by coproporphyrinogen III oxidase: BGL_1c28170. Alternatively: Coproporphyrinogen III + 2 S-Adenosyl-L-methionine <=> Protoporphyrinogen IX + 2 CO2 + 2 L-Methionine + 2 5'-Deoxyadenosine (R06895, EC 1.3.98.3). Catalysed by oxygen-independent coproporphyrinogen III oxidase: hemN1 (BGL_1c07560).
9) Protoporphyrinogen IX => Protoporphyrin. Protoporphyrinogen IX + 3 Acceptor <=> Protoporphyrin + 3 Reduced acceptor (R12605, EC 1.3.99.-). Catalysed by protoporphyrinogen IX oxidase: BGL_1c05370.
10) Protoporphyrin <=> Heme. Protoporphyrin + Fe2+ <=> Heme + 2 H+ (R00310, EC 4.98.1.1). Catalysed by protoporphyrin/coproporphyrin ferrochelatase: hemH (BGL_1c06160).

## Ubiquinone biosynthesis, prokaryotes, chorismate (+ polyprenyl-PP) => ubiquinol (module M00117, complete in this genome)
1) Chorismate <=> 4-Hydroxybenzoate. 4-Hydroxybenzoate + Pyruvate <=> Chorismate (R01302, EC 4.1.3.40). Catalysed by chorismate lyase: BGL_1c28670.
2) 4-Hydroxybenzoate + all-trans-Polyprenyl diphosphate <=> 4-Hydroxy-3-polyprenylbenzoate. all-trans-Polyprenyl diphosphate + 4-Hydroxybenzoate <=> 4-Hydroxy-3-polyprenylbenzoate + Diphosphate (R05000, EC 2.5.1.39). Catalysed by 4-hydroxybenzoate polyprenyltransferase: ubiA (BGL_1c05980).
3) 4-Hydroxy-3-polyprenylbenzoate <=> 2-Polyprenylphenol. 2-Polyprenylphenol + CO2 <=> 4-Hydroxy-3-polyprenylbenzoate (R04985, EC 4.1.1.98). Catalysed by 4-hydroxy-3-polyprenylbenzoate decarboxylase: ubiD (BGL_1c07810); flavin prenyltransferase: ubiX (BGL_1c03860).
4) 2-Polyprenylphenol <=> 2-Polyprenyl-6-hydroxyphenol. 2-Polyprenylphenol + NADPH + H+ + Oxygen <=> 2-Polyprenyl-6-hydroxyphenol + NADP+ + H2O (R08768, EC 1.14.13.240). Catalysed by 2-polyprenylphenol 6-hydroxylase: BGL_1c04000.
5) 2-Polyprenyl-6-hydroxyphenol <=> 2-Polyprenyl-6-methoxyphenol. 2-Polyprenyl-6-hydroxyphenol + S-Adenosyl-L-methionine <=> 2-Polyprenyl-6-methoxyphenol + S-Adenosyl-L-homocysteine (R08769, EC 2.1.1.222). Catalysed by 2-polyprenyl-6-hydroxyphenyl methylase / 3-demethylubiquinone-9 3-methyltransferase: ubiG2 (BGL_1c09050).
6) 2-Polyprenyl-6-methoxyphenol <=> 2-Methoxy-6-all-trans-polyprenyl-1,4-benzoquinol. 2-Polyprenyl-6-methoxyphenol + Oxygen <=> 2-Methoxy-6-all-trans-polyprenyl-1,4-benzoquinol + H2O (R12658, EC 1.14.13.-). Catalysed by 2-octaprenyl-6-methoxyphenol hydroxylase: ubiH (BGL_1c05680).
7) 2-Methoxy-6-all-trans-polyprenyl-1,4-benzoquinol <=> 5-Methoxy-2-methyl-3-(all-trans-polyprenyl)benzene-1,4-diol. S-Adenosyl-L-methionine + 2-Methoxy-6-all-trans-polyprenyl-1,4-benzoquinol <=> S-Adenosyl-L-homocysteine + 5-Methoxy-2-methyl-3-(all-trans-polyprenyl)benzene-1,4-diol (R09737, EC 2.1.1.201). Catalysed by demethylmenaquinone methyltransferase / 2-methoxy-6-polyprenyl-1,4-benzoquinol methylase: ubiE (BGL_1c32480).
8) 5-Methoxy-2-methyl-3-(all-trans-polyprenyl)benzene-1,4-diol <=> 3-Demethylubiquinol. 5-Methoxy-2-methyl-3-(all-trans-polyprenyl)benzene-1,4-diol + Reduced acceptor + Oxygen <=> 3-Demethylubiquinol + Acceptor + H2O (R12067, EC 1.14.99.60). Catalysed by 3-demethoxyubiquinol 3-hydroxylase: BGL_1c04390.
9) 3-Demethylubiquinol <=> Ubiquinol. S-Adenosyl-L-methionine + 3-Demethylubiquinol <=> S-Adenosyl-L-homocysteine + Ubiquinol (R12657, EC 2.1.1.64). Catalysed by 2-polyprenyl-6-hydroxyphenyl methylase / 3-demethylubiquinone-9 3-methyltransferase: ubiG2.

## Ubiquinone biosynthesis, O2-independent, prokaryotes, chorismate (+ polyprenyl-PP) => ubiquinol (module M00989, complete in this genome)
1) Chorismate <=> 4-Hydroxybenzoate. Reaction R01302 (BGL_1c28670), as in step 1 of module M00117.
2) 4-Hydroxybenzoate + all-trans-Polyprenyl diphosphate <=> 4-Hydroxy-3-polyprenylbenzoate. Reaction R05000 (ubiA), as in step 2 of module M00117.
3) 4-Hydroxy-3-polyprenylbenzoate <=> 2-Polyprenylphenol. Reaction R04985 (ubiD, ubiX), as in step 3 of module M00117.
4) 2-Polyprenylphenol <=> 2-Polyprenyl-6-hydroxyphenol. 2-Polyprenylphenol + Prephenate + Acceptor <=> 2-Polyprenyl-6-hydroxyphenol + Phenylpyruvate + CO2 + Reduced acceptor (R13439, EC 1.97.1.15). Catalysed by 2-(all-trans-polyprenyl)phenol 6-hydroxylase (prephenate) UbiU: BGL_2c23670; 2-(all-trans-polyprenyl)phenol 6-hydroxylase (prephenate) UbiV: BGL_2c23680.
5) 2-Polyprenyl-6-hydroxyphenol <=> 2-Polyprenyl-6-methoxyphenol. Reaction R08769 (ubiG2), as in step 5 of module M00117.
6) 2-Polyprenyl-6-methoxyphenol <=> 2-Methoxy-6-all-trans-polyprenyl-1,4-benzoquinol. 2-Polyprenyl-6-methoxyphenol + Prephenate + Acceptor <=> 2-Methoxy-6-all-trans-polyprenyl-1,4-benzoquinol + Phenylpyruvate + CO2 + Reduced acceptor (R13440, EC 1.97.1.15). Catalysed by 2-(all-trans-polyprenyl)phenol 6-hydroxylase (prephenate) UbiU: BGL_2c23670; 2-(all-trans-polyprenyl)phenol 6-hydroxylase (prephenate) UbiV: BGL_2c23680.
7) 2-Methoxy-6-all-trans-polyprenyl-1,4-benzoquinol <=> 5-Methoxy-2-methyl-3-(all-trans-polyprenyl)benzene-1,4-diol. Reaction R09737 (ubiE), as in step 7 of module M00117.
8) 5-Methoxy-2-methyl-3-(all-trans-polyprenyl)benzene-1,4-diol <=> 3-Demethylubiquinol. 5-Methoxy-2-methyl-3-(all-trans-polyprenyl)benzene-1,4-diol + Prephenate + Acceptor <=> 3-Demethylubiquinol + Phenylpyruvate + CO2 + Reduced acceptor (R13441, EC 1.97.1.15). Catalysed by 2-(all-trans-polyprenyl)phenol 6-hydroxylase (prephenate) UbiU: BGL_2c23670; 2-(all-trans-polyprenyl)phenol 6-hydroxylase (prephenate) UbiV: BGL_2c23680.
9) 3-Demethylubiquinol <=> Ubiquinol. Reaction R12657 (ubiG2), as in step 9 of module M00117.

## Shikimate pathway, phosphoenolpyruvate + erythrose-4P => chorismate (module M00022, complete in this genome)
1) Phosphoenolpyruvate + D-Erythrose 4-phosphate <=> 2-Dehydro-3-deoxy-D-arabino-heptonate 7-phosphate. Phosphoenolpyruvate + D-Erythrose 4-phosphate + H2O <=> 2-Dehydro-3-deoxy-D-arabino-heptonate 7-phosphate + Orthophosphate (R01826, EC 2.5.1.54). Catalysed by 3-deoxy-7-phosphoheptulonate synthase: aroG1 (BGL_1c06070), aroG2 (BGL_1c07990), BGL_2c14230.
2) 2-Dehydro-3-deoxy-D-arabino-heptonate 7-phosphate <=> 3-Dehydroquinate. 2-Dehydro-3-deoxy-D-arabino-heptonate 7-phosphate <=> 3-Dehydroquinate + Orthophosphate (R03083, EC 4.2.3.4). Catalysed by 3-dehydroquinate synthase: aroB (BGL_1c02980).
3) 3-Dehydroquinate <=> 3-Dehydroshikimate. 3-Dehydroquinate <=> 3-Dehydroshikimate + H2O (R03084, EC 4.2.1.10). Catalysed by 3-dehydroquinate dehydratase II: aroD (BGL_1c04930), aroQ1 (BGL_2c04780), aroQ2 (BGL_2c19520).
4) 3-Dehydroshikimate <=> Shikimate. Shikimate + NADP+ <=> 3-Dehydroshikimate + NADPH + H+ (R02413, EC 1.1.1.25). Catalysed by shikimate dehydrogenase: aroE (BGL_1c04990), aroE3 (BGL_2c19530).
5) Shikimate <=> Shikimate 3-phosphate. ATP + Shikimate <=> ADP + Shikimate 3-phosphate (R02412, EC 2.7.1.71). Catalysed by shikimate kinase: aroK1 (BGL_1c02970), aroK2 (BGL_1c08040).
6) Shikimate 3-phosphate <=> 5-O-(1-Carboxyvinyl)-3-phosphoshikimate. Phosphoenolpyruvate + Shikimate 3-phosphate <=> Orthophosphate + 5-O-(1-Carboxyvinyl)-3-phosphoshikimate (R03460, EC 2.5.1.19). Catalysed by 3-phosphoshikimate 1-carboxyvinyltransferase: aroA1 (BGL_1c09130), aroA2 (BGL_1c31570), aroA1 (BGL_2c15870), aroA2 (BGL_2c17490), aroA3 (BGL_2c22610), aroA4 (BGL_2c22620).
7) 5-O-(1-Carboxyvinyl)-3-phosphoshikimate <=> Chorismate. 5-O-(1-Carboxyvinyl)-3-phosphoshikimate <=> Chorismate + Orthophosphate (R01714, EC 4.2.3.5). Catalysed by chorismate synthase: aroC (BGL_1c15580).

## Tryptophan biosynthesis, chorismate => tryptophan (module M00023, complete in this genome)
1) Chorismate <=> Anthranilate. Chorismate + Ammonia <=> Anthranilate + Pyruvate + H2O (R00985, EC 4.1.3.27). Catalysed by anthranilate synthase component I: trpE (BGL_1c04230), trpE (BGL_2c14250); anthranilate synthase component II: trpG (BGL_1c04080), pabA (BGL_1c14510), trpG (BGL_2c14260). Alternatively: Chorismate + L-Glutamine <=> Anthranilate + Pyruvate + L-Glutamate (R00986, EC 4.1.3.27). Catalysed by anthranilate synthase component I: trpE; anthranilate synthase component II: trpG, pabA.
2) Anthranilate <=> N-(5-Phospho-D-ribosyl)anthranilate. N-(5-Phospho-D-ribosyl)anthranilate + Diphosphate <=> Anthranilate + 5-Phospho-alpha-D-ribose 1-diphosphate (R01073, EC 2.4.2.18). Catalysed by anthranilate phosphoribosyltransferase: trpD (BGL_1c04070).
3) N-(5-Phospho-D-ribosyl)anthranilate <=> 1-(2-Carboxyphenylamino)-1-deoxy-D-ribulose 5-phosphate (R03509, EC 5.3.1.24). Catalysed by phosphoribosylanthranilate isomerase: trpF (BGL_2c18030).
4) 1-(2-Carboxyphenylamino)-1-deoxy-D-ribulose 5-phosphate <=> Indoleglycerol phosphate. 1-(2-Carboxyphenylamino)-1-deoxy-D-ribulose 5-phosphate <=> Indoleglycerol phosphate + CO2 + H2O (R03508, EC 4.1.1.48). Catalysed by indole-3-glycerol phosphate synthase: trpC (BGL_1c04060).
5) Indoleglycerol phosphate <=> L-Tryptophan. L-Serine + Indoleglycerol phosphate <=> L-Tryptophan + D-Glyceraldehyde 3-phosphate + H2O (R02722, EC 4.2.1.20). Catalysed by tryptophan synthase alpha chain: trpA (BGL_2c18000); tryptophan synthase beta chain: trpB (BGL_2c18020).

## Glyoxylate cycle (module M00012, complete in this genome)
1) Acetyl-CoA + Oxaloacetate <=> Citrate. Citrate + CoA <=> Acetyl-CoA + H2O + Oxaloacetate (R00351, EC 2.3.3.1, 2.3.3.5). Catalysed by citrate synthase: cisZ (BGL_1c11690), BGL_1c30430, gltA (BGL_2c18150); 2-methylcitrate synthase: prpC (BGL_2c28570).
2) Citrate <=> cis-Aconitate. Citrate <=> cis-Aconitate + H2O (R01325, EC 4.2.1.3). Catalysed by aconitate hydratase 2 / 2-methylisocitrate dehydratase: acnB (BGL_2c09330); aconitate hydratase A / 2-methylisocitrate dehydratase: acnA (BGL_2c18260), acn (BGL_2c24440).
3) cis-Aconitate <=> Isocitrate. Isocitrate <=> cis-Aconitate + H2O (R01900, EC 4.2.1.3). Catalysed by aconitate hydratase 2 / 2-methylisocitrate dehydratase: acnB; aconitate hydratase A / 2-methylisocitrate dehydratase: acnA, acn.
4) Isocitrate <=> Glyoxylate. Isocitrate <=> Succinate + Glyoxylate (R00479, EC 4.1.3.1). Catalysed by isocitrate/methylisocitrate lyase: aceA (BGL_1c24890).
5) Acetyl-CoA + Glyoxylate <=> (S)-Malate. (S)-Malate + CoA <=> Acetyl-CoA + H2O + Glyoxylate (R00472, EC 2.3.3.9). Catalysed by malate synthase: glcB (BGL_2c19400).
6) (S)-Malate <=> Oxaloacetate. (S)-Malate + NAD+ <=> Oxaloacetate + NADH + H+ (R00342, EC 1.1.1.37). Catalysed by malate dehydrogenase: mdh (BGL_2c18220).

## Threonine biosynthesis, aspartate => homoserine => threonine (module M00018, complete in this genome)
1) L-Aspartate <=> 4-Phospho-L-aspartate. ATP + L-Aspartate <=> ADP + 4-Phospho-L-aspartate (R00480, EC 2.7.2.4). Catalysed by aspartate kinase: lysC (BGL_1c25350).
2) 4-Phospho-L-aspartate <=> L-Aspartate 4-semialdehyde. L-Aspartate 4-semialdehyde + Orthophosphate + NADP+ <=> 4-Phospho-L-aspartate + NADPH + H+ (R02291, EC 1.2.1.11). Catalysed by aspartate-semialdehyde dehydrogenase: asd (BGL_2c18060).
3) L-Aspartate 4-semialdehyde <=> L-Homoserine. L-Homoserine + NAD+ <=> L-Aspartate 4-semialdehyde + NADH + H+ (R01773, EC 1.1.1.3). Catalysed by homoserine dehydrogenase: hom (BGL_1c22790), BGL_2c03160. Alternatively: L-Homoserine + NADP+ <=> L-Aspartate 4-semialdehyde + NADPH + H+ (R01775, EC 1.1.1.3). Catalysed by homoserine dehydrogenase: hom, BGL_2c03160.
4) L-Homoserine <=> O-Phospho-L-homoserine. ATP + L-Homoserine <=> ADP + O-Phospho-L-homoserine (R01771, EC 2.7.1.39). Catalysed by homoserine kinase type II: thrB (BGL_2c21630).
5) O-Phospho-L-homoserine <=> L-Threonine. O-Phospho-L-homoserine + H2O <=> L-Threonine + Orthophosphate (R01466, EC 4.2.3.1). Catalysed by threonine synthase: thrC (BGL_1c22780).

## Pantothenate biosynthesis, valine/L-aspartate => pantothenate (module M00119, complete in this genome)
1) L-Valine <=> 3-Methyl-2-oxobutanoic acid. L-Valine + 2-Oxoglutarate <=> 3-Methyl-2-oxobutanoic acid + L-Glutamate (R01214, EC 2.6.1.42). Catalysed by branched-chain amino acid aminotransferase: ilvE (BGL_1c15820), ilvE1 (BGL_2c02500), BGL_2c03810, ilvE2 (BGL_2c07560).
2) 3-Methyl-2-oxobutanoic acid <=> 2-Dehydropantoate. 5,10-Methylenetetrahydrofolate + 3-Methyl-2-oxobutanoic acid + H2O <=> Tetrahydrofolate + 2-Dehydropantoate (R01226, EC 2.1.2.11). Catalysed by 3-methyl-2-oxobutanoate hydroxymethyltransferase: panB (BGL_1c06220).
3) 2-Dehydropantoate <=> (R)-Pantoate. (R)-Pantoate + NADP+ <=> 2-Dehydropantoate + NADPH + H+ (R02472, EC 1.1.1.169). Catalysed by 2-dehydropantoate 2-reductase: panE (BGL_1c30460), panE1 (BGL_2c02380), panE2 (BGL_2c10520), panE3 (BGL_2c11250), panE4 (BGL_2c19570), panE5 (BGL_2c20460).
4) New starting compound: L-Aspartate <=> beta-Alanine. L-Aspartate <=> beta-Alanine + CO2 (R00489, EC 4.1.1.11, 4.1.1.15). Catalysed by aspartate 1-decarboxylase: panD (BGL_1c29600); glutamate decarboxylase: gad (BGL_1c07110).
5) (R)-Pantoate + beta-Alanine <=> Pantothenate. ATP + (R)-Pantoate + beta-Alanine <=> AMP + Diphosphate + Pantothenate (R02473, EC 6.3.2.1). Catalysed by pantoate--beta-alanine ligase: panC (BGL_1c29590).

## Leucine biosynthesis, 2-oxoisovalerate => 2-oxoisocaproate (module M00432, complete in this genome)
1) 3-Methyl-2-oxobutanoic acid + Acetyl-CoA <=> alpha-Isopropylmalate. alpha-Isopropylmalate + CoA <=> Acetyl-CoA + 3-Methyl-2-oxobutanoic acid + H2O (R01213, EC 2.3.3.13). Catalysed by 2-isopropylmalate synthase: leuA1 (BGL_1c27840), leuA2 (BGL_1c33130), leuA (BGL_2c16520).
2) alpha-Isopropylmalate <=> (2R,3S)-3-Isopropylmalate. alpha-Isopropylmalate <=> 2-Isopropylmaleate + H2O (R03968, EC 4.2.1.33). Catalysed by 3-isopropylmalate/(R)-2-methylmalate dehydratase large subunit: leuC1 (BGL_1c04110), leuC2 (BGL_1c04190), leuC1 (BGL_2c17140), leuC2 (BGL_2c18090); 3-isopropylmalate/(R)-2-methylmalate dehydratase small subunit: leuD (BGL_1c04200), leuD1 (BGL_2c17130), leuD2 (BGL_2c18080). Then: (2R,3S)-3-Isopropylmalate <=> 2-Isopropylmaleate + H2O (R04001, EC 4.2.1.33). Catalysed by 3-isopropylmalate/(R)-2-methylmalate dehydratase large subunit: leuC1, leuC2; 3-isopropylmalate/(R)-2-methylmalate dehydratase small subunit: leuD, leuD1, leuD2.
3) (2R,3S)-3-Isopropylmalate => 4-Methyl-2-oxopentanoate. (2R,3S)-3-Isopropylmalate + NAD+ <=> (2S)-2-Isopropyl-3-oxosuccinate + NADH + H+ (R04426, EC 1.1.1.85). Catalysed by 3-isopropylmalate dehydrogenase: leuB (BGL_2c18070). Then: 4-Methyl-2-oxopentanoate + CO2 <=> (2S)-2-Isopropyl-3-oxosuccinate (R01652). Non-enzymatic.

## dTDP-L-Rha biosynthesis, Glc-1P => dTDP-L-Rha (module M00793, complete in this genome)
1) D-Glucose 1-phosphate <=> dTDP-glucose. dTTP + D-Glucose 1-phosphate <=> Diphosphate + dTDP-glucose (R02328, EC 2.7.7.24). Catalysed by glucose-1-phosphate thymidylyltransferase: rmlA (BGL_1c07250), rfbA (BGL_2c19040).
2) dTDP-glucose <=> dTDP-4-oxo-6-deoxy-D-glucose. dTDP-glucose <=> dTDP-4-oxo-6-deoxy-D-glucose + H2O (R06513, EC 4.2.1.46). Catalysed by dTDP-glucose 4,6-dehydratase: rfbB1 (BGL_1c07240), rfbB (BGL_2c19110).
3) dTDP-4-oxo-6-deoxy-D-glucose <=> dTDP-4-dehydro-beta-L-rhamnose (R06514, EC 5.1.3.13). Catalysed by dTDP-4-dehydrorhamnose 3,5-epimerase: rmlC (BGL_1c07260), rmlC (BGL_2c19100).
4) dTDP-4-dehydro-beta-L-rhamnose <=> dTDP-L-rhamnose. dTDP-L-rhamnose + NADP+ <=> dTDP-4-dehydro-beta-L-rhamnose + NADPH + H+ (R02777, EC 1.1.1.133). Catalysed by dTDP-4-dehydrorhamnose reductase: rmlD (BGL_1c07270), rmlD (BGL_2c02750).

## Phenylalanine biosynthesis, chorismate => phenylpyruvate => phenylalanine (module M00024, complete in this genome)
1) Chorismate <=> Prephenate (R01715, EC 5.4.99.5). Catalysed by chorismate mutase: aroH (BGL_1c08730); chorismate mutase / prephenate dehydratase: BGL_1c08020, pheA (BGL_1c09110).
2) Prephenate <=> Phenylpyruvate. Prephenate <=> Phenylpyruvate + H2O + CO2 (R01373, EC 4.2.1.51, 4.2.1.91). Catalysed by cyclohexadienyl dehydratase: pheC (BGL_1c00750); chorismate mutase / prephenate dehydratase: BGL_1c08020, pheA.
3) Phenylpyruvate <=> L-Phenylalanine. L-Phenylalanine + 2-Oxoglutarate <=> Phenylpyruvate + L-Glutamate (R00694, EC 2.6.1.57, 2.6.1.9). Catalysed by histidinol-phosphate aminotransferase: hisC1, hisC2, hisC3, hisC; aromatic-amino-acid transaminase: tyrB (BGL_2c12810).

## Carbapenem-3-carboxylate biosynthesis, pyrroline-5-carboxylate + malonyl-CoA => carbapenem-3-carboxylate (module M00675, complete in this genome)
1) (S)-1-Pyrroline-5-carboxylate + Malonyl-CoA <=> (2S,5S)-trans-Carboxymethylproline. Malonyl-CoA + (S)-1-Pyrroline-5-carboxylate + H2O <=> CoA + (2S,5S)-trans-Carboxymethylproline + CO2 (R10485, EC 2.3.1.226). Catalysed by carboxymethylproline synthase: BGL_2c27610.
2) (2S,5S)-trans-Carboxymethylproline <=> (3S,5S)-Carbapenam-3-carboxylic acid. ATP + (2S,5S)-trans-Carboxymethylproline <=> AMP + Diphosphate + (3S,5S)-Carbapenam-3-carboxylic acid (R10556, EC 6.3.3.6). Catalysed by carbapenam-3-carboxylate synthase: BGL_2c27620.
3) (3S,5S)-Carbapenam-3-carboxylic acid => (5R)-Carbapen-2-em-3-carboxylate. (3S,5S)-Carbapenam-3-carboxylic acid + 2-Oxoglutarate + Oxygen <=> (5R)-Carbapen-2-em-3-carboxylate + Succinate + CO2 + H2O (R10415, EC 1.14.20.3). Catalysed by (5R)-carbapenem-3-carboxylate synthase: BGL_2c27600.

## Valine/isoleucine biosynthesis, pyruvate => valine / 2-oxobutanoate => isoleucine (module M00019, partly present)
1) Pyruvate <=> (S)-2-Acetolactate. (S)-2-Acetolactate + CO2 <=> 2 Pyruvate (R00226, EC 2.2.1.6). Catalysed by acetolactate synthase I/II/III large subunit: BGL_1c00940, BGL_1c27890, BGL_2c01260, BGL_2c22760.
2) (S)-2-Acetolactate <=> 3-Hydroxy-3-methyl-2-oxobutanoic acid (R05071, EC 1.1.1.86). Catalysed by ketol-acid reductoisomerase: BGL_1c27870.
3) 3-Hydroxy-3-methyl-2-oxobutanoic acid <=> (R)-2,3-Dihydroxy-3-methylbutanoate. (R)-2,3-Dihydroxy-3-methylbutanoate + NADP+ <=> 3-Hydroxy-3-methyl-2-oxobutanoic acid + NADPH + H+ (R04440, EC 1.1.1.86). Catalysed by ketol-acid reductoisomerase: BGL_1c27870.
Alternative to steps 2-3: (S)-2-Acetolactate => (R)-2,3-Dihydroxy-3-methylbutanoate. (R)-2,3-Dihydroxy-3-methylbutanoate + NADP+ <=> (S)-2-Acetolactate + NADPH + H+ (R04439, EC 1.1.1.86). Catalysed by ketol-acid reductoisomerase: BGL_1c27870.
4) (R)-2,3-Dihydroxy-3-methylbutanoate <=> 3-Methyl-2-oxobutanoic acid. (R)-2,3-Dihydroxy-3-methylbutanoate <=> 3-Methyl-2-oxobutanoic acid + H2O (R04441, EC 4.2.1.9). Catalysed by dihydroxy-acid dehydratase: ilvD2 (BGL_1c23320), ilvD3 (BGL_1c29800).
5) 3-Methyl-2-oxobutanoic acid <=> L-Valine. Reaction R01214 (ilvE, ilvE1, BGL_2c03810, ilvE2), as in step 1 of module M00119.
6) New starting compound: 2-Oxobutanoate <=> (S)-2-Aceto-2-hydroxybutanoate. Pyruvate + 2-Oxobutanoate <=> (S)-2-Aceto-2-hydroxybutanoate + CO2 (R08648, EC 2.2.1.6). Catalysed by acetolactate synthase I/II/III large subunit: BGL_1c00940, BGL_1c27890, BGL_2c01260, BGL_2c22760.
7) (S)-2-Aceto-2-hydroxybutanoate <=> (R)-3-Hydroxy-3-methyl-2-oxopentanoate (R05069, EC 1.1.1.86). Catalysed by ketol-acid reductoisomerase: BGL_1c27870.
8) (R)-3-Hydroxy-3-methyl-2-oxopentanoate <=> (R)-2,3-Dihydroxy-3-methylpentanoate. (R)-2,3-Dihydroxy-3-methylpentanoate + NADP+ <=> (R)-3-Hydroxy-3-methyl-2-oxopentanoate + NADPH + H+ (R05068, EC 1.1.1.86). Catalysed by ketol-acid reductoisomerase: BGL_1c27870.
9) (R)-2,3-Dihydroxy-3-methylpentanoate <=> (S)-3-Methyl-2-oxopentanoic acid. (R)-2,3-Dihydroxy-3-methylpentanoate <=> (S)-3-Methyl-2-oxopentanoic acid + H2O (R05070, EC 4.2.1.9). Catalysed by dihydroxy-acid dehydratase: ilvD2, ilvD3.
10) (S)-3-Methyl-2-oxopentanoic acid <=> L-Isoleucine. L-Isoleucine + 2-Oxoglutarate <=> (S)-3-Methyl-2-oxopentanoic acid + L-Glutamate (R02199, EC 2.6.1.42). Catalysed by branched-chain amino acid aminotransferase: ilvE, ilvE1, BGL_2c03810, ilvE2.

## Photorespiration (module M00532, partly present)
1) D-Ribulose 1,5-bisphosphate <=> 2-Phosphoglycolate + 3-Phospho-D-glycerate. Reaction R03140. No gene is listed for this step.
2) 2-Phosphoglycolate <=> Glycolate. 2-Phosphoglycolate + H2O <=> Glycolate + Orthophosphate (R01334, EC 3.1.3.18). Catalysed by phosphoglycolate phosphatase: gph1 (BGL_1c04240), BGL_1c09800, BGL_2c15330, BGL_2c25620.
3) Glycolate + Oxygen <=> Glyoxylate + Hydrogen peroxide (R00475, EC 1.1.3.15). Catalysed by glycolate dehydrogenase FAD-linked subunit: glcD (BGL_1c06030); glycolate dehydrogenase FAD-binding subunit: glcE (BGL_1c06020); glycolate dehydrogenase iron-sulfur subunit: glcF (BGL_1c06010).
4) Hydrogen peroxide <=> Oxygen. 2 Hydrogen peroxide <=> Oxygen + 2 H2O (R00009, EC 1.11.1.6). Catalysed by catalase: BGL_1c00060, katA1 (BGL_1c05950), katA2 (BGL_1c11290), BGL_1c14530, BGL_2c03030, BGL_2c26680, BGL_2c27680.
5) From the product of step 3: Glyoxylate + L-Glutamate <=> 2-Oxoglutarate + Glycine. Glycine + 2-Oxoglutarate <=> Glyoxylate + L-Glutamate (R00372, EC 2.6.1.44, 2.6.1.-). Catalysed by alanine-glyoxylate transaminase / serine-glyoxylate transaminase / serine-pyruvate transaminase: BGL_1c12820; 2-aminoadipate transaminase: BGL_1c28720, BGL_2c25110.
Alternative to step 5: Glyoxylate => Glycine. L-Alanine + Glyoxylate <=> Pyruvate + Glycine (R00369, EC 2.6.1.44, 2.6.1.-). Catalysed by alanine-glyoxylate transaminase / serine-glyoxylate transaminase / serine-pyruvate transaminase: BGL_1c12820; 2-aminoadipate transaminase: BGL_1c28720, BGL_2c25110.
6) Glycine <=> L-Serine. 5,10-Methylenetetrahydrofolate + Glycine + H2O <=> Tetrahydrofolate + L-Serine (R00945, EC 2.1.2.1). Catalysed by glycine hydroxymethyltransferase: glyA (BGL_1c06720), BGL_2c03770.
7) L-Serine + Glyoxylate <=> Hydroxypyruvate + Glycine (R00588, EC 2.6.1.45). Catalysed by alanine-glyoxylate transaminase / serine-glyoxylate transaminase / serine-pyruvate transaminase: BGL_1c12820.
8) Hydroxypyruvate <=> D-Glycerate. D-Glycerate + NAD+ <=> Hydroxypyruvate + NADH + H+ (R01388, EC 1.1.1.81). Catalysed by glyoxylate/hydroxypyruvate/2-ketogluconate reductase: BGL_1c09710, ghrB (BGL_1c21450); glyoxylate/hydroxypyruvate reductase: BGL_1c34380, BGL_2c16320, BGL_2c20590. Alternatively: D-Glycerate + NADP+ <=> Hydroxypyruvate + NADPH + H+ (R01392, EC 1.1.1.79, 1.1.1.81). Catalysed by glyoxylate/hydroxypyruvate/2-ketogluconate reductase: BGL_1c09710, ghrB; glyoxylate/hydroxypyruvate reductase: BGL_1c34380, BGL_2c16320, BGL_2c20590.
9) D-Glycerate <=> 3-Phospho-D-glycerate. Reaction R01514. No gene is listed for this step.
10) From the product of step 7: Glycine <=> Ammonia. Glycine + Tetrahydrofolate + NAD+ <=> 5,10-Methylenetetrahydrofolate + Ammonia + CO2 + NADH + H+ (R01221, EC 1.4.1.27). Catalysed by glycine cleavage system P protein (glycine dehydrogenase): gcvP (BGL_1c00970); dihydrolipoyl dehydrogenase: odhL (BGL_1c16200), lpdA (BGL_1c26340), lpdA (BGL_2c02430); glycine cleavage system T protein (aminomethyltransferase): gcvT1 (BGL_1c00990); glycine cleavage system H protein: gcvH (BGL_1c00980).

## Riboflavin biosynthesis, plants and bacteria, GTP => riboflavin/FMN/FAD (module M00125, partly present)
1) GTP <=> 2,5-Diamino-6-(5-phospho-D-ribosylamino)pyrimidin-4(3H)-one. GTP + 4 H2O <=> Formate + 2,5-Diamino-6-(5-phospho-D-ribosylamino)pyrimidin-4(3H)-one + 2 Orthophosphate (R00425, EC 3.5.4.25). Catalysed by GTP cyclohydrolase II: BGL_2c09530; 3,4-dihydroxy 2-butanone 4-phosphate synthase / GTP cyclohydrolase II: ribB (BGL_1c07860).
2) 2,5-Diamino-6-(5-phospho-D-ribosylamino)pyrimidin-4(3H)-one <=> 5-Amino-6-(5'-phosphoribosylamino)uracil. 2,5-Diamino-6-(5-phospho-D-ribosylamino)pyrimidin-4(3H)-one + H2O <=> 5-Amino-6-(5'-phosphoribosylamino)uracil + Ammonia (R03459, EC 3.5.4.26). Catalysed by diaminohydroxyphosphoribosylaminopyrimidine deaminase / 5-amino-6-(5-phosphoribosylamino)uracil reductase: ribD (BGL_1c08150).
3) 5-Amino-6-(5'-phosphoribosylamino)uracil <=> 5-Amino-6-(5'-phospho-D-ribitylamino)uracil. 5-Amino-6-(5'-phospho-D-ribitylamino)uracil + NADP+ <=> 5-Amino-6-(5'-phosphoribosylamino)uracil + NADPH + H+ (R03458, EC 1.1.1.193). Catalysed by diaminohydroxyphosphoribosylaminopyrimidine deaminase / 5-amino-6-(5-phosphoribosylamino)uracil reductase: ribD.
4) 5-Amino-6-(5'-phospho-D-ribitylamino)uracil <=> 5-Amino-6-(1-D-ribitylamino)uracil. Reaction R07280. No gene is listed for this step.
5) New starting compound: D-Ribulose 5-phosphate <=> L-3,4-Dihydroxybutan-2-one 4-phosphate. D-Ribulose 5-phosphate <=> L-3,4-Dihydroxybutan-2-one 4-phosphate + Formate (R07281, EC 4.1.99.12). Catalysed by 3,4-dihydroxy 2-butanone 4-phosphate synthase / GTP cyclohydrolase II: ribB.
6) 5-Amino-6-(1-D-ribitylamino)uracil + L-3,4-Dihydroxybutan-2-one 4-phosphate <=> 6,7-Dimethyl-8-(D-ribityl)lumazine. 5-Amino-6-(1-D-ribitylamino)uracil + L-3,4-Dihydroxybutan-2-one 4-phosphate <=> 6,7-Dimethyl-8-(D-ribityl)lumazine + 2 H2O + Orthophosphate (R04457, EC 2.5.1.78). Catalysed by 6,7-dimethyl-8-ribityllumazine synthase: ribH (BGL_1c07850), ribH (BGL_2c14510).
7) 6,7-Dimethyl-8-(D-ribityl)lumazine <=> Riboflavin. 2 6,7-Dimethyl-8-(D-ribityl)lumazine <=> Riboflavin + 5-Amino-6-(1-D-ribitylamino)uracil (R00066, EC 2.5.1.9). Catalysed by riboflavin synthase: ribE (BGL_1c08140).
8) Riboflavin <=> FMN. ATP + Riboflavin <=> ADP + FMN (R00549, EC 2.7.1.26). Catalysed by riboflavin kinase / FMN adenylyltransferase: BGL_1c30180.
9) FMN <=> FAD. ATP + FMN <=> Diphosphate + FAD (R00161, EC 2.7.7.2). Catalysed by riboflavin kinase / FMN adenylyltransferase: BGL_1c30180.

## Lysine biosynthesis, DAP aminotransferase pathway, aspartate => lysine (module M00527, partly present)
1) L-Aspartate <=> 4-Phospho-L-aspartate. Reaction R00480 (lysC), as in step 1 of module M00018.
2) 4-Phospho-L-aspartate <=> L-Aspartate 4-semialdehyde. Reaction R02291 (asd), as in step 2 of module M00018.
